A KEGG organism pathway
Organism: Fictibacillus phosphorivorans (Prokaryotes > Bacteria > Bacilli > Fictibacillus)
Derived from the reference map by orthology, which does not show that the pathway is active here.

[Reaction sequence 1 (genes listed for only part of it)]
1) Catechol => 2-Hydroxymuconate semialdehyde. Catechol + Oxygen <=> 2-Hydroxymuconate semialdehyde (R00816, EC 1.13.11.2). Catalysed by catechol 2,3-dioxygenase: ABE65_017530.
2) 2-Hydroxymuconate semialdehyde => 2-Hydroxymuconate. 2-Hydroxymuconate semialdehyde + NAD+ + H2O <=> 2-Hydroxymuconate + NADH + H+ (R02762, EC 1.2.1.85). Catalysed by aminomuconate-semialdehyde/2-hydroxymuconate-6-semialdehyde dehydrogenase: ABE65_004725.
3) 2-Hydroxymuconate <=> gamma-Oxalocrotonate (R03966, EC 5.3.2.6). Catalysed by 4-oxalocrotonate tautomerase: ABE65_004755.
4) gamma-Oxalocrotonate => 2-Hydroxy-2,4-pentadienoate. gamma-Oxalocrotonate <=> 2-Hydroxy-2,4-pentadienoate + CO2 (R02602, EC 4.1.1.77). Catalysed by 2-oxo-3-hexenedioate decarboxylase: ABE65_004750.
5) 2-Hydroxy-2,4-pentadienoate => 4-Hydroxy-2-oxopentanoate. 2-Hydroxy-2,4-pentadienoate + H2O <=> 4-Hydroxy-2-oxopentanoate (R02601, EC 4.2.1.80). Catalysed by 2-keto-4-pentenoate hydratase: ABE65_004735.
6) 4-Hydroxy-2-oxopentanoate => Pyruvate + Acetaldehyde. Acetaldehyde + Pyruvate <=> 4-Hydroxy-2-oxopentanoate (R00750, EC 4.1.3.39). Catalysed by 4-hydroxy 2-oxovalerate aldolase: ABE65_004745.
7) Acetaldehyde => Acetyl-CoA. Acetaldehyde + CoA + NAD+ <=> Acetyl-CoA + NADH + H+ (R00228, EC 1.2.1.10). Catalysed by acetaldehyde dehydrogenase: ABE65_004740.
8) New starting compound: 4-Methylcatechol => 2-Hydroxy-5-methyl-cis,cis-muconic semialdehyde. 4-Methylcatechol + Oxygen <=> 2-Hydroxy-5-methyl-cis,cis-muconic semialdehyde (R05295, EC 1.13.11.2). Catalysed by catechol 2,3-dioxygenase: ABE65_017530.
9) 2-Hydroxy-5-methyl-cis,cis-muconic semialdehyde => 2-Hydroxy-5-methyl-cis,cis-muconate. 2-Hydroxy-5-methyl-cis,cis-muconic semialdehyde + NAD+ + H2O <=> 2-Hydroxy-5-methyl-cis,cis-muconate + NADH + H+ (R05353, EC 1.2.1.85). Catalysed by aminomuconate-semialdehyde/2-hydroxymuconate-6-semialdehyde dehydrogenase: ABE65_004725.
10) 2-Hydroxy-5-methyl-cis,cis-muconate <=> 2-Oxo-5-methyl-cis-muconate (R05389, EC 5.3.2.6). Catalysed by 4-oxalocrotonate tautomerase: ABE65_004755.
11) 2-Oxo-5-methyl-cis-muconate => 2-Hydroxy-cis-hex-2,4-dienoate. 2-Oxo-5-methyl-cis-muconate <=> 2-Hydroxy-cis-hex-2,4-dienoate + CO2 (R05374, EC 4.1.1.77). Catalysed by 2-oxo-3-hexenedioate decarboxylase: ABE65_004750.
12) 2-Hydroxy-cis-hex-2,4-dienoate => 4-Hydroxy-2-oxohexanoic acid. Reaction R05864. No gene is listed for this step.
13) 4-Hydroxy-2-oxohexanoic acid => Pyruvate + Propanal. Reaction R05298. No gene is listed for this step.
14) Propanal => Propanoyl-CoA. Reaction R09097. No gene is listed for this step.

[Reaction sequence 2 (genes listed for only part of it)]
1) 3,4-Dihydroxyphenylacetate => 2-Hydroxy-5-carboxymethylmuconate semialdehyde. Reaction R03303. No gene is listed for this step.
2) 2-Hydroxy-5-carboxymethylmuconate semialdehyde => 5-Carboxymethyl-2-hydroxymuconate. 2-Hydroxy-5-carboxymethylmuconate semialdehyde + NAD+ + H2O <=> 5-Carboxymethyl-2-hydroxymuconate + NADH + H+ (R04418, EC 1.2.1.60). Catalysed by 5-carboxymethyl-2-hydroxymuconic-semialdehyde dehydrogenase: ABE65_007015.
3) 5-Carboxymethyl-2-hydroxymuconate => 5-Carboxy-2-oxohept-3-enedioate. Reaction R04379. No gene is listed for this step.
4) 5-Carboxy-2-oxohept-3-enedioate => 2-Hydroxyhepta-2,4-dienedioate. 5-Carboxy-2-oxohept-3-enedioate <=> 2-Hydroxyhepta-2,4-dienedioate + CO2 (R04380, EC 4.1.1.68). Catalysed by 5-oxopent-3-ene-1,2,5-tricarboxylate decarboxylase / 2-hydroxyhepta-2,4-diene-1,7-dioate isomerase: ABE65_007010.
5) 2-Hydroxyhepta-2,4-dienedioate => 2-Oxohept-3-enedioate. 2-Oxohept-3-enedioate <=> 2-Hydroxyhepta-2,4-dienedioate (R04134, EC 5.3.3.-). Catalysed by 5-oxopent-3-ene-1,2,5-tricarboxylate decarboxylase / 2-hydroxyhepta-2,4-diene-1,7-dioate isomerase: ABE65_007010.

[Further reactions]
* 2-Carboxy-2,5-dihydro-5-oxofuran-2-acetate => 2-Oxo-2,3-dihydrofuran-5-acetate. 2-Carboxy-2,5-dihydro-5-oxofuran-2-acetate <=> 2-Oxo-2,3-dihydrofuran-5-acetate + CO2 (R03470, EC 4.1.1.44). Catalysed by 4-carboxymuconolactone decarboxylase: ABE65_011805, ABE65_021030.
* 2,3-Dihydroxytoluene => 2-Hydroxy-6-keto-2,4-heptadienoate. 2,3-Dihydroxytoluene + Oxygen <=> 2-Hydroxy-6-keto-2,4-heptadienoate (R04089, EC 1.13.11.2). Catalysed by catechol 2,3-dioxygenase: ABE65_017530.
* Phenol => 4-Hydroxybenzoate. 4-Hydroxybenzoate <=> Phenol + CO2 (R01238, EC 4.1.1.61). Catalysed by flavin prenyltransferase: ABE65_013110.
* 4-Hydroxyphenylacetate => 3,4-Dihydroxyphenylacetate. 4-Hydroxyphenylacetate + Oxygen + NADH + H+ <=> 3,4-Dihydroxyphenylacetate + NAD+ + H2O (R02698, EC 1.14.14.9). Catalysed by 4-hydroxyphenylacetate 3-monooxygenase: ABE65_007020, ABE65_019825; anthranilate 3-monooxygenase (FAD) / 4-hydroxyphenylacetate 3-monooxygenase: ABE65_004705.
* 3-Vinylcatechol => 2-Hydroxy-6-oxoocta-2,4,7-trienoate. 3-Vinylcatechol + Oxygen <=> 2-Hydroxy-6-oxoocta-2,4,7-trienoate (R05404, EC 1.13.11.2). Catalysed by catechol 2,3-dioxygenase: ABE65_017530.

This pathway is Degradation of aromatic compounds - Fictibacillus phosphorivorans.
KEGG pathway fpn01220
Class: Pathway map

[Modules complete in this genome]
* Catechol meta-cleavage, catechol => acetyl-CoA / 4-methylcatechol => propanoyl-CoA (M00569)
